Cardiolipin Biosynthesis CL(i-14:0/i-16:0/a-21:0/i-18:0) (SMP0063039, PW063998)

Organism: Homo sapiens
Category: Metabolite Pathway / Disease

Description:
Cardiolipin (CL) is an important component of the inner mitochondrial membrane where it constitutes about 20% of the total lipid composition. It is essential for the optimal function of numerous enzymes that are involved in mitochondrial energy metabolism. (Wikipedia) Cardiolipin biosynthesis occurs mainly in the mitochondria, but there also exists an alternative synthesis route for CDP-diacylglycerol that takes place in the endoplasmic reticulum. This second route may supplement this pathway. All membrane-localized enzymes are coloured dark green in the image. First, dihydroxyacetone phosphate (or glycerone phosphate) from glycolysis is used by the cytosolic enzyme glycerol-3-phosphate dehydrogenase [NAD(+)] to synthesize sn-glycerol 3-phosphate. Second, the mitochondrial outer membrane enzyme glycerol-3-phosphate acyltransferase esterifies an acyl-group to the sn-1 position of sn-glycerol 3-phosphate to form 1-acyl-sn-glycerol 3-phosphate (lysophosphatidic acid or LPA). Third, the enzyme 1-acyl-sn-glycerol-3-phosphate acyltransferase converts LPA into phosphatidic acid (PA or 1,2-diacyl-sn-glycerol 3-phosphate) by esterifying an acyl-group to the sn-2 position of the glycerol backbone. PA is then transferred to the inner mitochondrial membrane to continue cardiolipin synthesis. Fourth, magnesium-dependent phosphatidate cytidylyltransferase catalyzes the conversion of PA into CDP-diacylglycerol. Fifth, CDP-diacylglycerol--glycerol-3-phosphate 3-phosphatidyltransferase synthesizes phosphatidylglycerophosphate (PGP). Sixth, phosphatidylglycerophosphatase and protein-tyrosine phosphatase dephosphorylates PGP to form phosphatidylglycerol (PG). Last, cardiolipin synthase catalyzes the synthesis of cardiolipin by transferring a phosphatidyl group from a second CDP-diacylglycerol to PG. It requires a divalent metal cation cofactor. Newly synthesized cardiolipins undergo remodeling, a process carried out by the enzyme tafazzin. A mutated tafazzin gene disrupts this post-synthetic remodeling and causes Barth syndrome (BTHS), an X-linked human disease (PMID: 16973164). BTHS patients seem to lack acyl specificity and consequently, many potential cardiolipin species can exist (PMID: 16226238).

Reactions and transport:
1. NADH + Dihydroxyacetone phosphate + Hydrogen Ion => NAD + Glycerol 3-phosphate; catalyst: Glycerol-3-phosphate dehydrogenase [NAD(+)], cytoplasmic (GPD1)
2. Isotetradecanoyl-CoA + Glycerol 3-phosphate => Coenzyme A + LPA(i-14:0/0:0); catalyst: Glycerol-3-phosphate acyltransferase 1, mitochondrial (GPAM)
3. LPA(i-14:0/0:0) + Isohexadecanoyl-CoA => Coenzyme A + PA(i-14:0/i-16:0); catalyst: 1-acyl-sn-glycerol-3-phosphate acyltransferase epsilon (AGPAT5)
4. Cytidine triphosphate + PA(i-14:0/i-16:0) => CDP-DG(i-14:0/i-16:0) + Pyrophosphate; catalyst: Phosphatidate cytidylyltransferase 2 (CDS2); EC 2.7.7.41
5. CDP-DG(i-14:0/i-16:0) + Glycerol 3-phosphate => Cytidine monophosphate + PGP(i-14:0/i-16:0); catalyst: CDP-diacylglycerol--glycerol-3-phosphate 3-phosphatidyltransferase, mitochondrial (PGS1); EC 2.7.8.5
6. Water + PGP(i-14:0/i-16:0) => PG(i-14:0/i-16:0) + Phosphate; catalyst: Phosphatidylglycerophosphatase and protein-tyrosine phosphatase 1 (PTPMT1)
7. PG(i-14:0/i-16:0) + CDP-DG(a-21:0/i-18:0) => Cytidine monophosphate + CL(i-14:0/i-16:0/a-21:0/i-18:0); catalyst: Cardiolipin synthase (CRLS1)

Linked pathways:
Glycolysis via Dihydroxyacetone phosphate

Proteins:
Phosphatidate cytidylyltransferase 2 (CDS2, O95674); Cardiolipin synthase (CRLS1, Q9UJA2); CDP-diacylglycerol--glycerol-3-phosphate 3-phosphatidyltransferase, mitochondrial (PGS1, Q32NB8); Glycerol-3-phosphate acyltransferase 1, mitochondrial (GPAM, Q9HCL2); Glycerol-3-phosphate dehydrogenase [NAD(+)], cytoplasmic (GPD1, P21695); Phosphatidylglycerophosphatase and protein-tyrosine phosphatase 1 (PTPMT1, Q8WUK0); 1-acyl-sn-glycerol-3-phosphate acyltransferase epsilon (AGPAT5, Q9NUQ2)

Metabolites:
CDP-DG(a-21:0/i-18:0); CDP-DG(i-14:0/i-16:0); CL(i-14:0/i-16:0/a-21:0/i-18:0); Coenzyme A; Cytidine monophosphate; Cytidine triphosphate; Dihydroxyacetone phosphate; Glycerol 3-phosphate; Hydrogen Ion; Isohexadecanoyl-CoA; Isotetradecanoyl-CoA; LPA(i-14:0/0:0); NAD; NADH; PA(i-14:0/i-16:0); PG(i-14:0/i-16:0); PGP(i-14:0/i-16:0); Phosphate; Pyrophosphate; Water

References:
PMID 16678169, PMID 21173190, PMID 22409430, PMID 18238778, PMID 16460752, PMID 24549054, PMID 7772607, PMID 14702039, PMID 17974005